Pathway: Biosynthesis of secondary metabolites - Lacticaseibacillus rhamnosus GG (part 2 of 2)
KEGG pathway lrg01110
Organism: Lacticaseibacillus rhamnosus GG (Prokaryotes > Bacteria > Bacilli > Lacticaseibacillus)
Derived from the reference map by orthology, which does not show that the pathway is active here.

Further reactions
L-Glutamate <=> L-Glutamyl 5-phosphate. ATP + L-Glutamate <=> ADP + L-Glutamyl 5-phosphate (R00239, EC 2.7.2.11). Catalysed by glutamate 5-kinase: LRHM_2275.
3-Phospho-D-glycerate <=> 3-Phospho-D-glyceroyl phosphate. ATP + 3-Phospho-D-glycerate <=> ADP + 3-Phospho-D-glyceroyl phosphate (R01512, EC 2.7.2.3). Catalysed by phosphoglycerate kinase: LRHM_0891.
L-Serine <=> Pyruvate. L-Serine <=> Pyruvate + Ammonia (R00220, EC 4.3.1.17). Catalysed by L-serine dehydratase: LRHM_1162, LRHM_1163.
L-Cystathionine <=> L-Homocysteine. L-Cystathionine + H2O <=> L-Homocysteine + Ammonia + Pyruvate (R01286, EC 4.4.1.13). Catalysed by cysteine-S-conjugate beta-lyase: LRHM_0550; cysteine-S-conjugate beta-lyase: LRHM_0338, LRHM_0815.
2-Oxo-5-methylthiopentanoic acid <=> Homomethionine. 2-Oxo-5-methylthiopentanoic acid + L-Amino acid <=> Homomethionine + 2-Oxo acid (R08622, EC 2.6.1.-). Catalysed by branched-chain amino acid aminotransferase: LRHM_1950.
L-Homocysteine <=> L-Methionine. 5-Methyltetrahydropteroyltri-L-glutamate + L-Homocysteine <=> Tetrahydropteroyltri-L-glutamate + L-Methionine (R04405, EC 2.1.1.14). Catalysed by 5-methyltetrahydropteroyltriglutamate--homocysteine methyltransferase: LRHM_0574.
2-Phospho-D-glycerate <=> Phosphoenolpyruvate. 2-Phospho-D-glycerate <=> Phosphoenolpyruvate + H2O (R00658, EC 4.2.1.11). Catalysed by enolase 1/2/3: LRHM_0893.
2-Phospho-D-glycerate <=> 3-Phospho-D-glycerate (R01518, EC 5.4.2.11). Catalysed by 2,3-bisphosphoglycerate-dependent phosphoglycerate mutase: LRHM_2055, LRHM_2263.
Ammonia <=> L-Glutamine. L-Glutamine + H2O <=> L-Glutamate + Ammonia (R00256, EC 3.5.1.2, 6.3.5.5). Catalysed by carbamoyl-phosphate synthase large subunit: LRHM_1399; carbamoyl-phosphate synthase small subunit: LRHM_1400; phosphoribosylformylglycinamidine synthase subunit PurQ / glutaminase: LRHM_1745.
L-Proline <=> (S)-1-Pyrroline-5-carboxylate. L-Proline + NAD+ <=> (S)-1-Pyrroline-5-carboxylate + NADH + H+ (R01248, EC 1.5.1.2). Catalysed by pyrroline-5-carboxylate reductase: LRHM_1795.
L-Proline <=> (S)-1-Pyrroline-5-carboxylate. L-Proline + NADP+ <=> (S)-1-Pyrroline-5-carboxylate + NADPH + H+ (R01251, EC 1.5.1.2). Catalysed by pyrroline-5-carboxylate reductase: LRHM_1795.
ATP + Glycerol <=> ADP + sn-Glycerol 3-phosphate (R00847, EC 2.7.1.30). Catalysed by glycerol kinase: LRHM_0623, LRHM_2544.
Phosphatidate <=> CDP-diacylglycerol. CTP + Phosphatidate <=> Diphosphate + CDP-diacylglycerol (R01799, EC 2.7.7.41). Catalysed by phosphatidate cytidylyltransferase: LRHM_1557.
Phosphatidate <=> 1-Acyl-sn-glycerol 3-phosphate. Phosphatidate + CoA <=> 1-Acyl-sn-glycerol 3-phosphate + Acyl-CoA (R02241, EC 2.3.1.51). Catalysed by 1-acyl-sn-glycerol-3-phosphate acyltransferase: LRHM_1567.
1,2-Diacyl-sn-glycerol <=> Phosphatidate. ATP + 1,2-Diacyl-sn-glycerol <=> ADP + Phosphatidate (R02240, EC 2.7.1.107). Catalysed by diacylglycerol kinase (ATP): LRHM_0979.
ADP <=> ATP. ATP + NDP <=> ADP + Nucleoside triphosphate (R00331, EC 2.7.4.6). Catalysed by nucleoside-diphosphate kinase: LRHM_0711.
L-Glutamate 5-semialdehyde <=> L-Glutamyl 5-phosphate. L-Glutamate 5-semialdehyde + Orthophosphate + NADP+ <=> L-Glutamyl 5-phosphate + NADPH + H+ (R03313, EC 1.2.1.41). Catalysed by glutamate-5-semialdehyde dehydrogenase: LRHM_2274.
L-Ornithine <=> Putrescine. L-Ornithine <=> Putrescine + CO2 (R00670, EC 4.1.1.17). Catalysed by ornithine decarboxylase: LRHM_1634.
sn-Glycerol 3-phosphate <=> Glycerone phosphate. sn-Glycerol 3-phosphate + NAD+ <=> Glycerone phosphate + NADH + H+ (R00842, EC 1.1.1.94). Catalysed by glycerol-3-phosphate dehydrogenase (NAD(P)+): LRHM_0876.
sn-Glycerol 3-phosphate <=> Glycerone phosphate. sn-Glycerol 3-phosphate + NADP+ <=> Glycerone phosphate + NADPH + H+ (R00844, EC 1.1.1.94). Catalysed by glycerol-3-phosphate dehydrogenase (NAD(P)+): LRHM_0876.
sn-Glycerol 3-phosphate <=> Glycerone phosphate. sn-Glycerol 3-phosphate + Oxygen <=> Glycerone phosphate + Hydrogen peroxide (R00846, EC 1.1.3.21). Catalysed by alpha-glycerophosphate oxidase: LRHM_0622.
sn-Glycerol 3-phosphate <=> 1-Acyl-sn-glycerol 3-phosphate. Acyl phosphate + sn-Glycerol 3-phosphate <=> 1-Acyl-sn-glycerol 3-phosphate + Orthophosphate (R12241, EC 2.3.1.275). Catalysed by acyl phosphate:glycerol-3-phosphate acyltransferase: LRHM_1362.
D-Ribulose 5-phosphate <=> D-Xylulose 5-phosphate (R01529, EC 5.1.3.1). Catalysed by ribulose-phosphate 3-epimerase: LRHM_1601.
D-Fructose 6-phosphate <=> D-Fructose 1,6-bisphosphate. ATP + D-Fructose 6-phosphate <=> ADP + D-Fructose 1,6-bisphosphate (R00756, EC 2.7.1.11). Catalysed by 6-phosphofructokinase 1: LRHM_1318.
D-Fructose 1,6-bisphosphate <=> Glycerone phosphate + D-Glyceraldehyde 3-phosphate (R01068, EC 4.1.2.13). Catalysed by fructose-bisphosphate aldolase, class II: LRHM_0193, LRHM_0399, LRHM_0400, LRHM_0507, LRHM_2645, LRHM_2650.
D-Glyceraldehyde 3-phosphate <=> Glycerone phosphate (R01015, EC 5.3.1.1). Catalysed by triosephosphate isomerase (TIM): LRHM_0892.
D-Glyceraldehyde 3-phosphate <=> 3-Phospho-D-glyceroyl phosphate. D-Glyceraldehyde 3-phosphate + Orthophosphate + NAD+ <=> 3-Phospho-D-glyceroyl phosphate + NADH + H+ (R01061, EC 1.2.1.12). Catalysed by glyceraldehyde 3-phosphate dehydrogenase (phosphorylating): LRHM_0890.
D-Glyceraldehyde 3-phosphate + D-Fructose 6-phosphate <=> D-Erythrose 4-phosphate + D-Xylulose 5-phosphate. D-Fructose 6-phosphate + D-Glyceraldehyde 3-phosphate <=> D-Erythrose 4-phosphate + D-Xylulose 5-phosphate (R01067, EC 2.2.1.1). Catalysed by transketolase: LRHM_0391, LRHM_0392.
D-Glyceraldehyde 3-phosphate + Sedoheptulose 7-phosphate <=> D-Xylulose 5-phosphate + D-Ribose 5-phosphate. Sedoheptulose 7-phosphate + D-Glyceraldehyde 3-phosphate <=> D-Ribose 5-phosphate + D-Xylulose 5-phosphate (R01641, EC 2.2.1.1). Catalysed by transketolase: LRHM_0391, LRHM_0392.
D-Ribose 5-phosphate <=> 5-Phospho-alpha-D-ribose 1-diphosphate. ATP + D-Ribose 5-phosphate <=> AMP + 5-Phospho-alpha-D-ribose 1-diphosphate (R01049, EC 2.7.6.1). Catalysed by ribose-phosphate pyrophosphokinase: LRHM_2458, LRHM_2798.
D-Ribose 5-phosphate <=> D-Ribulose 5-phosphate (R01056, EC 5.3.1.6). Catalysed by ribose 5-phosphate isomerase A: LRHM_2592.
D-Glyceraldehyde 3-phosphate + Sedoheptulose 7-phosphate <=> D-Erythrose 4-phosphate + D-Fructose 6-phosphate. Sedoheptulose 7-phosphate + D-Glyceraldehyde 3-phosphate <=> D-Erythrose 4-phosphate + D-Fructose 6-phosphate (R08575, EC 2.2.1.2). Catalysed by transaldolase: LRHM_0384, LRHM_0404.
D-Fructose 6-phosphate <=> D-Fructose 1,6-bisphosphate. D-Fructose 1,6-bisphosphate + H2O <=> D-Fructose 6-phosphate + Orthophosphate (R00762, EC 3.1.3.11). Catalysed by fructose-1,6-bisphosphatase III: LRHM_1953.
L-2-Aminoadipate <=> 2-Oxoadipate. L-2-Aminoadipate + 2-Oxoglutarate <=> 2-Oxoadipate + L-Glutamate (R01939, EC 2.6.1.39). Catalysed by 2-aminoadipate transaminase: LRHM_2535.
2-Oxoadipate <=> Glutaryl-CoA. 2-Oxoadipate + CoA + NAD+ <=> Glutaryl-CoA + CO2 + NADH + H+ (R01933, EC 1.2.1.-). Catalysed by dihydrolipoyl dehydrogenase: LRHM_1269.
Indole <=> L-Tryptophan. L-Serine + Indole <=> L-Tryptophan + H2O (R00674, EC 4.2.1.20). Catalysed by tryptophan synthase alpha chain: LRHM_0098; tryptophan synthase beta chain: LRHM_0099.
2,3,4,5-Tetrahydrodipicolinate <=> N-Acetyl-L-2-amino-6-oxopimelate. 2,3,4,5-Tetrahydrodipicolinate + Acetyl-CoA + H2O <=> N-Acetyl-L-2-amino-6-oxopimelate + CoA (R04364, EC 2.3.1.89). Catalysed by tetrahydrodipicolinate N-acetyltransferase: LRHM_0111.
(S)-Malate <=> Fumarate. (S)-Malate <=> Fumarate + H2O (R01082, EC 4.2.1.2). Catalysed by fumarate hydratase, class II: LRHM_2318.
D-Glucose 1-phosphate <=> alpha-D-Glucose 6-phosphate (R00959, EC 5.4.2.2). Catalysed by phosphoglucomutase: LRHM_0878.
alpha-D-Glucose 6-phosphate <=> beta-D-Glucose 6-phosphate (R02739, EC 5.3.1.9). Catalysed by glucose-6-phosphate isomerase: LRHM_1037.
beta-D-Glucose 6-phosphate <=> D-Glucono-1,5-lactone 6-phosphate. beta-D-Glucose 6-phosphate + NADP+ <=> D-Glucono-1,5-lactone 6-phosphate + NADPH + H+ (R02736, EC 1.1.1.363, 1.1.1.49). Catalysed by glucose-6-phosphate 1-dehydrogenase: LRHM_0737.
D-Glucono-1,5-lactone 6-phosphate <=> 6-Phospho-D-gluconate. D-Glucono-1,5-lactone 6-phosphate + H2O <=> 6-Phospho-D-gluconate (R02035, EC 3.1.1.31). Catalysed by 6-phosphogluconolactonase: LRHM_0829.
6-Phospho-D-gluconate <=> D-Ribulose 5-phosphate. 6-Phospho-D-gluconate + NADP+ <=> D-Ribulose 5-phosphate + CO2 + NADPH + H+ (R01528, EC 1.1.1.44). Catalysed by 6-phosphogluconate dehydrogenase: LRHM_0270, LRHM_1663.
6-Phospho-D-gluconate <=> D-Ribulose 5-phosphate. 6-Phospho-D-gluconate + NAD+ <=> D-Ribulose 5-phosphate + CO2 + NADH + H+ (R10221, EC 1.1.1.343). Catalysed by 6-phosphogluconate dehydrogenase: LRHM_0270, LRHM_1663.
beta-D-Glucose 6-phosphate <=> D-Glucono-1,5-lactone 6-phosphate. beta-D-Glucose 6-phosphate + NAD+ <=> D-Glucono-1,5-lactone 6-phosphate + NADH + H+ (R10907, EC 1.1.1.363). Catalysed by glucose-6-phosphate 1-dehydrogenase: LRHM_0737.
alpha-D-Glucose 6-phosphate <=> beta-D-Fructose 6-phosphate (R02740, EC 5.3.1.9). Catalysed by glucose-6-phosphate isomerase: LRHM_1037.
alpha-D-Glucose 6-phosphate <=> D-Fructose 6-phosphate (R13199, EC 5.3.1.9). Catalysed by glucose-6-phosphate isomerase: LRHM_1037.
D-Glucose 1-phosphate <=> D-Glucose 6-phosphate (R08639, EC 5.4.2.2). Catalysed by phosphoglucomutase: LRHM_0878.
D-Glucose 6-phosphate <=> D-Glucose. ATP + D-Glucose <=> ADP + D-Glucose 6-phosphate (R00299, EC 2.7.1.2). Catalysed by glucokinase: LRHM_1639.
D-Gluconic acid <=> 6-Phospho-D-gluconate. ATP + D-Gluconic acid <=> ADP + 6-Phospho-D-gluconate (R01737, EC 2.7.1.12). Catalysed by gluconokinase: LRHM_0271.
D-Glucose 6-phosphate <=> D-Fructose 6-phosphate (R00771, EC 5.3.1.9). Catalysed by glucose-6-phosphate isomerase: LRHM_1037.
1D-myo-Inositol 3-phosphate <=> myo-Inositol. 1D-myo-Inositol 3-phosphate + H2O <=> myo-Inositol + Orthophosphate (R01187, EC 3.1.3.25). Catalysed by myo-inositol-1(or 4)-monophosphatase: LRHM_1272.
myo-Inositol <=> 2,4,6/3,5-Pentahydroxycyclohexanone. myo-Inositol + NAD+ <=> 2,4,6/3,5-Pentahydroxycyclohexanone + NADH + H+ (R01183, EC 1.1.1.18). Catalysed by myo-inositol 2-dehydrogenase / D-chiro-inositol 1-dehydrogenase: LRHM_0262, LRHM_0263.
Starch <=> D-Glucose 1-phosphate. Starch + Orthophosphate <=> Amylose + D-Glucose 1-phosphate (R02111, EC 2.4.1.1). Catalysed by glycogen phosphorylase: LRHM_1945.
Starch <=> Maltose + Dextrin. Starch <=> Dextrin + Maltose (R02112, EC 3.2.1.133). Catalysed by cyclomaltodextrinase / maltogenic alpha-amylase / neopullulanase: LRHM_0901.
Maltodextrin <=> Maltose. Maltodextrin + H2O <=> Maltose (R11262, EC 3.2.1.133). Catalysed by cyclomaltodextrinase / maltogenic alpha-amylase / neopullulanase: LRHM_0901.
Fe-coproporphyrin III <=> Coproporphyrin III. Fe-coproporphyrin III + 2 H+ <=> Coproporphyrin III + Fe2+ (R11329, EC 4.99.1.9). Catalysed by protoporphyrin/coproporphyrin ferrochelatase: LRHM_1905.
Aminofructose 6-phosphate <=> Iminoerythrose 4-phosphate. Aminofructose 6-phosphate + D-Ribose 5-phosphate <=> Iminoerythrose 4-phosphate + Sedoheptulose 7-phosphate (R06590, EC 2.2.1.1). Catalysed by transketolase: LRHM_0391, LRHM_0392.
AMP <=> ADP. ATP + AMP <=> 2 ADP (R00127, EC 2.7.4.3). Catalysed by adenylate kinase: LRHM_2375.
IMP <=> 1-(5'-Phosphoribosyl)-5-formamido-4-imidazolecarboxamide. IMP + H2O <=> 1-(5'-Phosphoribosyl)-5-formamido-4-imidazolecarboxamide (R01127, EC 3.5.4.10). Catalysed by phosphoribosylaminoimidazolecarboxamide formyltransferase / IMP cyclohydrolase: LRHM_1740.
IMP <=> Xanthosine 5'-phosphate. IMP + NAD+ + H2O <=> Xanthosine 5'-phosphate + NADH + H+ (R01130, EC 1.1.1.205). Catalysed by IMP dehydrogenase: LRHM_0245.
Xanthosine 5'-phosphate <=> Xanthine. Xanthosine 5'-phosphate + Diphosphate <=> Xanthine + 5-Phospho-alpha-D-ribose 1-diphosphate (R02142, EC 2.4.2.22, 2.4.2.8). Catalysed by hypoxanthine phosphoribosyltransferase: LRHM_2413; xanthine phosphoribosyltransferase: LRHM_1028.
Xanthosine <=> Xanthine. Xanthosine + Orthophosphate <=> Xanthine + alpha-D-Ribose 1-phosphate (R02297, EC 2.4.2.1). Catalysed by purine-nucleoside phosphorylase: LRHM_0310.
L-Asparagine <=> L-Aspartate. L-Asparagine + H2O <=> L-Aspartate + Ammonia (R00485, EC 3.5.1.1). Catalysed by L-asparaginase: LRHM_2168.
L-Asparagine <=> L-Aspartate. ATP + L-Aspartate + L-Glutamine + H2O <=> AMP + Diphosphate + L-Asparagine + L-Glutamate (R00578, EC 6.3.5.4). Catalysed by asparagine synthase (glutamine-hydrolysing): LRHM_2092.
(S)-Lactate <=> Pyruvate. (S)-Lactate + NAD+ <=> Pyruvate + NADH + H+ (R00703, EC 1.1.1.27). Catalysed by L-lactate dehydrogenase: LRHM_0585, LRHM_1270, LRHM_2421, LRHM_2487.
Ethanol <=> Acetaldehyde. Ethanol + NAD+ <=> Acetaldehyde + NADH + H+ (R00754, EC 1.1.1.1). Catalysed by acetaldehyde dehydrogenase / alcohol dehydrogenase: LRHM_0735.
5-Phosphoribosylamine <=> 5-Phospho-alpha-D-ribose 1-diphosphate. 5-Phosphoribosylamine + Diphosphate + L-Glutamate <=> L-Glutamine + 5-Phospho-alpha-D-ribose 1-diphosphate + H2O (R01072, EC 2.4.2.14). Catalysed by amidophosphoribosyltransferase: LRHM_1743.
L-Leucine <=> 4-Methyl-2-oxopentanoate. L-Leucine + 2-Oxoglutarate <=> 4-Methyl-2-oxopentanoate + L-Glutamate (R01090, EC 2.6.1.42). Catalysed by branched-chain amino acid aminotransferase: LRHM_1950.
alpha-D-Glucose <=> beta-D-Glucose (R01602, EC 5.1.3.3). Catalysed by aldose 1-epimerase: LRHM_0636.
beta-D-Glucose <=> beta-D-Glucose 6-phosphate. ATP + beta-D-Glucose <=> ADP + beta-D-Glucose 6-phosphate (R01600, EC 2.7.1.2). Catalysed by glucokinase: LRHM_1639.
Apo-[acyl-carrier protein] <=> Acyl-carrier protein. CoA + Apo-[acyl-carrier protein] <=> Adenosine 3',5'-bisphosphate + Acyl-carrier protein (R01625, EC 2.7.8.7). Catalysed by holo-[acyl-carrier protein] synthase: LRHM_2434.
alpha-D-Glucose <=> alpha-D-Glucose 6-phosphate. ATP + alpha-D-Glucose <=> ADP + alpha-D-Glucose 6-phosphate (R01786, EC 2.7.1.2). Catalysed by glucokinase: LRHM_1639.
Bilirubin beta-diglucuronide <=> D-Urobilinogen. Bilirubin beta-diglucuronide + 2 H2O + 3 Reduced acceptor <=> D-Urobilinogen + 2 D-Glucuronate + 3 Acceptor (R04979, EC 3.2.1.31). Catalysed by beta-glucuronidase: LRHM_0050.
Prunasin <=> Mandelonitrile. Prunasin + H2O <=> Mandelonitrile + D-Glucose (R02558, EC 3.2.1.21). Catalysed by beta-glucosidase: LRHM_0663; beta-glucosidase: LRHM_0629.
N6-Acetyl-LL-2,6-diaminoheptanedioate <=> LL-2,6-Diaminoheptanedioate. N6-Acetyl-LL-2,6-diaminoheptanedioate + H2O <=> Acetate + LL-2,6-Diaminoheptanedioate (R02733, EC 3.5.1.47). Catalysed by N-acetyldiaminopimelate deacetylase: LRHM_0110.
Prunasin <=> Amygdalin. Prunasin + D-Glucose <=> Amygdalin + H2O (R02985, EC 3.2.1.21). Catalysed by beta-glucosidase: LRHM_0663; beta-glucosidase: LRHM_0629.
5-Phosphoribosylamine <=> 5'-Phosphoribosylglycinamide. ATP + 5-Phosphoribosylamine + Glycine <=> ADP + Orthophosphate + 5'-Phosphoribosylglycinamide (R04144, EC 6.3.4.13). Catalysed by phosphoribosylamine---glycine ligase: LRHM_1739.
5'-Phosphoribosylglycinamide <=> 5'-Phosphoribosyl-N-formylglycinamide. 10-Formyltetrahydrofolate + 5'-Phosphoribosylglycinamide <=> Tetrahydrofolate + 5'-Phosphoribosyl-N-formylglycinamide (R04325, EC 2.1.2.2). Catalysed by phosphoribosylglycinamide formyltransferase 1: LRHM_1741.
5'-Phosphoribosyl-N-formylglycinamide <=> 2-(Formamido)-N1-(5'-phosphoribosyl)acetamidine. ATP + 5'-Phosphoribosyl-N-formylglycinamide + L-Glutamine + H2O <=> ADP + Orthophosphate + 2-(Formamido)-N1-(5'-phosphoribosyl)acetamidine + L-Glutamate (R04463, EC 6.3.5.3). Catalysed by phosphoribosylformylglycinamidine synthase subunit PurS: LRHM_1746; phosphoribosylformylglycinamidine synthase subunit PurQ / glutaminase: LRHM_1745; phosphoribosylformylglycinamidine synthase subunit PurL: LRHM_1744.
2-(Formamido)-N1-(5'-phosphoribosyl)acetamidine <=> Aminoimidazole ribotide. ATP + 2-(Formamido)-N1-(5'-phosphoribosyl)acetamidine <=> ADP + Orthophosphate + Aminoimidazole ribotide (R04208, EC 6.3.3.1). Catalysed by phosphoribosylformylglycinamidine cyclo-ligase: LRHM_1742.
Aminoimidazole ribotide <=> 5-Carboxyamino-1-(5-phospho-D-ribosyl)imidazole. ATP + Aminoimidazole ribotide + HCO3- <=> ADP + Orthophosphate + 5-Carboxyamino-1-(5-phospho-D-ribosyl)imidazole (R07404, EC 6.3.4.18). Catalysed by 5-(carboxyamino)imidazole ribonucleotide synthase: LRHM_1030, LRHM_1748.
5-Carboxyamino-1-(5-phospho-D-ribosyl)imidazole <=> 1-(5-Phospho-D-ribosyl)-5-amino-4-imidazolecarboxylate (R07405, EC 5.4.99.18). Catalysed by 5-(carboxyamino)imidazole ribonucleotide mutase: LRHM_1749.
1-(5-Phospho-D-ribosyl)-5-amino-4-imidazolecarboxylate <=> 1-(5'-Phosphoribosyl)-5-amino-4-(N-succinocarboxamide)-imidazole. ATP + 1-(5-Phospho-D-ribosyl)-5-amino-4-imidazolecarboxylate + L-Aspartate <=> ADP + Orthophosphate + 1-(5'-Phosphoribosyl)-5-amino-4-(N-succinocarboxamide)-imidazole (R04591, EC 6.3.2.6). Catalysed by phosphoribosylaminoimidazole-succinocarboxamide synthase: LRHM_1747.
1-(5'-Phosphoribosyl)-5-amino-4-(N-succinocarboxamide)-imidazole <=> 1-(5'-Phosphoribosyl)-5-amino-4-imidazolecarboxamide. 1-(5'-Phosphoribosyl)-5-amino-4-(N-succinocarboxamide)-imidazole <=> Fumarate + 1-(5'-Phosphoribosyl)-5-amino-4-imidazolecarboxamide (R04559, EC 4.3.2.2). Catalysed by adenylosuccinate lyase: LRHM_1031.
1-(5'-Phosphoribosyl)-5-amino-4-imidazolecarboxamide <=> 1-(5'-Phosphoribosyl)-5-formamido-4-imidazolecarboxamide. 10-Formyltetrahydrofolate + 1-(5'-Phosphoribosyl)-5-amino-4-imidazolecarboxamide <=> Tetrahydrofolate + 1-(5'-Phosphoribosyl)-5-formamido-4-imidazolecarboxamide (R04560, EC 2.1.2.3). Catalysed by phosphoribosylaminoimidazolecarboxamide formyltransferase / IMP cyclohydrolase: LRHM_1740.
N6-Acetyl-LL-2,6-diaminoheptanedioate <=> N-Acetyl-L-2-amino-6-oxopimelate. N6-Acetyl-LL-2,6-diaminoheptanedioate + 2-Oxoglutarate <=> N-Acetyl-L-2-amino-6-oxopimelate + L-Glutamate (R04467, EC 2.6.1.-). Catalysed by aminotransferase: LRHM_0795, LRHM_2081.
Links Sinigrin and Sinigrin-6-phosphate. Sinigrin + Protein N(pi)-phospho-L-histidine <=> Sinigrin-6-phosphate + Protein histidine (R13791, EC 2.7.1.-). Catalysed by beta-glucoside PTS system EIICBA component: LRHM_0582, LRHM_1017, LRHM_2109.
UDP-glucose <=> D-Glucose 1-phosphate. UTP + D-Glucose 1-phosphate <=> Diphosphate + UDP-glucose (R00289, EC 2.7.7.9). Catalysed by UTP--glucose-1-phosphate uridylyltransferase: LRHM_1014.
D-Fructose <=> D-Fructose 6-phosphate. ATP + D-Fructose <=> ADP + D-Fructose 6-phosphate (R00760, EC 2.7.1.4). Catalysed by fructokinase: LRHM_0393.
Sucrose <=> D-Fructose. Sucrose + H2O <=> D-Fructose + D-Glucose (R00801, EC 3.2.1.26). Catalysed by beta-fructofuranosidase: LRHM_2026.
Enzyme N6-(dihydrolipoyl)lysine + NAD+ <=> Enzyme N6-(lipoyl)lysine + NADH + H+ (R07618, EC 1.8.1.4). Catalysed by dihydrolipoyl dehydrogenase: LRHM_1269.
Sinigrin-6-phosphate + H2O <=> Allyl isothiocyanate + Sulfate + D-Glucose 6-phosphate (R13792, EC 3.2.1.86). Catalysed by 6-phospho-beta-glucosidase: LRHM_0095, LRHM_0163, LRHM_1016, LRHM_2107, LRHM_2566.

Other genes on the map
LRHM_2261: pyruvate phosphate dikinase [K01006; EC 2.7.9.1]
LRHM_1595: fatty acid/phospholipid synthesis protein [K03621; EC 2.3.1.274]

Modules complete in this genome
Cysteine biosynthesis, serine => cysteine (M00021)
C10-C20 isoprenoid biosynthesis, bacteria (M00364)
Histidine biosynthesis, PRPP => histidine (M00026)
Threonine biosynthesis, aspartate => homoserine => threonine (M00018)
dTDP-L-Rha biosynthesis, Glc-1P => dTDP-L-Rha (M00793)
